De Novo Triacylglycerol Biosynthesis TG(i-24:0/a-17:0/i-17:0) (SMP0104496, PW105536)

Organism: Mus musculus
Category: Metabolic

Summary
A triglyceride (TG, triacylglycerol, TAG, or triacylglyceride) is an ester derived from glycerol and three fatty acids. Triglycerides are the main constituents of body fat in humans and other animals, as well as vegetable fat. They are also present in the blood to enable the bidirectional transference of adipose fat and blood glucose from the liver, and are a major component of human skin oils (Wikipedia). De novo biosynthesis of triglycerides is also known as the phosphatidic acid pathway, and it is mainly associated with the liver and adipose tissue. All membrane-localized enzymes are coloured dark green in the image. First, dihydroxyacetone phosphate (or glycerone phosphate) from glycolysis is used by the cytosolic enzyme glycerol-3-phosphate dehydrogenase [NAD(+)] to synthesize sn-glycerol 3-phosphate. Second, the mitochondrial outer membrane enzyme glycerol-3-phosphate acyltransferase esterifies an acyl-group to the sn-1 position of sn-glycerol 3-phosphate to form 1-acyl-sn-glycerol 3-phosphate (lysophosphatidic acid or LPA). The next three steps are localized to the endoplasmic reticulum membrane. The enzyme 1-acyl-sn-glycerol-3-phosphate acyltransferase converts LPA into phosphatidic acid (1,2-diacyl-sn-glycerol 3-phosphate) by esterifying an acyl-group to the sn-2 position of the glycerol backbone. Next, magnesium-dependent phosphatidate phosphatase catalyzes the conversion of phosphatidic acid into diacylglycerol. Last, the enzyme diacylglycerol O-acyltransferase synthesizes triacylglycerol from diacylglycerol and a fatty acyl-CoA.

Reactions
1. NADH + Dihydroxyacetone phosphate + Hydrogen Ion => NAD + Glycerol 3-phosphate; catalyst: Glycerol-3-phosphate dehydrogenase [NAD(+)], cytoplasmic (Gpd1)
2. Isotetracosanoyl-CoA + Glycerol 3-phosphate => Coenzyme A + LPA(i-24:0/0:0); catalyst: Glycerol-3-phosphate acyltransferase 1, mitochondrial (Gpam)
3. Transport: LPA(i-24:0/0:0) [Mitochondrial Outer Membrane] => LPA(i-24:0/0:0) [Endoplasmic Reticulum Membrane]
4. Anteisoheptadecanoyl-CoA + LPA(i-24:0/0:0) => Coenzyme A + PA(i-24:0/a-17:0); catalyst: 1-acyl-sn-glycerol-3-phosphate acyltransferase beta (Agpat2)
5. Water + PA(i-24:0/a-17:0) => DG(i-24:0/a-17:0/0:0) + Phosphate; catalyst: Phosphatidate phosphatase LPIN1 (Lpin1)
6. Isoheptadecanoyl-CoA + DG(i-24:0/a-17:0/0:0) => Coenzyme A + TG(i-24:0/a-17:0/i-17:0); catalyst: Diacylglycerol O-acyltransferase 1 (Dgat1)

Linked pathways
Glycolysis via Dihydroxyacetone phosphate

Proteins
Diacylglycerol O-acyltransferase 1 (Dgat1, Q9Z2A7); Glycerol-3-phosphate acyltransferase 1, mitochondrial (Gpam, Q61586); Phosphatidate phosphatase LPIN1 (Lpin1, Q91ZP3); 1-acyl-sn-glycerol-3-phosphate acyltransferase beta (Agpat2, Q8K3K7); Glycerol-3-phosphate dehydrogenase [NAD(+)], cytoplasmic (Gpd1, P13707)

Metabolites
Anteisoheptadecanoyl-CoA; Coenzyme A; DG(i-24:0/a-17:0/0:0); Dihydroxyacetone phosphate; Glycerol 3-phosphate; Hydrogen Ion; Isoheptadecanoyl-CoA; Isotetracosanoyl-CoA; LPA(i-24:0/0:0); NAD; NADH; PA(i-24:0/a-17:0); Phosphate; TG(i-24:0/a-17:0/i-17:0); Water